A KEGG organism pathway
Organism: Ahrensia marina (Prokaryotes > Bacteria > Alphaproteobacteria > Ahrensia) (part 3 of 3)
Projected from a reference pathway through KEGG orthologs, so not all of it need apply to this organism.

[Further reactions]
  Phosphatidyl-N-methylethanolamine <=> Phosphatidyl-N-dimethylethanolamine. S-Adenosyl-L-methionine + Phosphatidyl-N-methylethanolamine <=> S-Adenosyl-L-homocysteine + Phosphatidyl-N-dimethylethanolamine (R03424, EC 2.1.1.71). Catalysed by phosphatidylethanolamine/phosphatidyl-N-methylethanolamine N-methyltransferase: ABWH92_03595.
  Phosphatidyl-N-dimethylethanolamine <=> Phosphatidylcholine. S-Adenosyl-L-methionine + Phosphatidyl-N-dimethylethanolamine <=> S-Adenosyl-L-homocysteine + Phosphatidylcholine (R01320, EC 2.1.1.71). Catalysed by phosphatidylethanolamine/phosphatidyl-N-methylethanolamine N-methyltransferase: ABWH92_03595.
  L-Glutamate 5-semialdehyde <=> L-Glutamyl 5-phosphate. L-Glutamate 5-semialdehyde + Orthophosphate + NADP+ <=> L-Glutamyl 5-phosphate + NADPH + H+ (R03313, EC 1.2.1.41). Catalysed by glutamate-5-semialdehyde dehydrogenase: ABWH92_04730.
  N-Acetyl-L-glutamate 5-semialdehyde <=> N-Acetyl-L-glutamate 5-phosphate. N-Acetyl-L-glutamate 5-semialdehyde + Orthophosphate + NADP+ <=> N-Acetyl-L-glutamate 5-phosphate + NADPH + H+ (R03443, EC 1.2.1.38). Catalysed by N-acetyl-gamma-glutamyl-phosphate reductase: argC (ABWH92_14685).
  L-Ornithine <=> L-Proline. L-Ornithine <=> L-Proline + Ammonia (R00671, EC 4.3.1.12). Catalysed by ornithine cyclodeaminase: ABWH92_06200.
  sn-Glycerol 3-phosphate <=> Glycerone phosphate. sn-Glycerol 3-phosphate + NAD+ <=> Glycerone phosphate + NADH + H+ (R00842, EC 1.1.1.94). Catalysed by glycerol-3-phosphate dehydrogenase (NAD(P)+): ABWH92_04270.
  sn-Glycerol 3-phosphate <=> Glycerone phosphate. sn-Glycerol 3-phosphate + NADP+ <=> Glycerone phosphate + NADPH + H+ (R00844, EC 1.1.1.94). Catalysed by glycerol-3-phosphate dehydrogenase (NAD(P)+): ABWH92_04270.
  sn-Glycerol 3-phosphate <=> Glycerone phosphate. sn-Glycerol 3-phosphate + FAD <=> Glycerone phosphate + FADH2 (R00848, EC 1.1.5.3). Catalysed by glycerol-3-phosphate dehydrogenase: glpD (ABWH92_08275), glpD (ABWH92_10445), ABWH92_16480, glpD (ABWH92_17195).
  sn-Glycerol 3-phosphate <=> 1-Acyl-sn-glycerol 3-phosphate. Acyl phosphate + sn-Glycerol 3-phosphate <=> 1-Acyl-sn-glycerol 3-phosphate + Orthophosphate (R12241, EC 2.3.1.275). Catalysed by acyl phosphate:glycerol-3-phosphate acyltransferase: plsY (ABWH92_13840).
  D-Ribulose 5-phosphate <=> D-Xylulose 5-phosphate (R01529, EC 5.1.3.1). Catalysed by ribulose-phosphate 3-epimerase: rpe (ABWH92_11700).
  2-Polyprenyl-6-methoxyphenol <=> 2-Polyprenyl-6-methoxy-1,4-benzoquinone. 2-Polyprenyl-6-methoxyphenol + Oxygen <=> 2-Polyprenyl-6-methoxy-1,4-benzoquinone + H2O (R08773, EC 1.14.13.-). Catalysed by 2-octaprenyl-6-methoxyphenol hydroxylase: ABWH92_04105, ABWH92_15225.
  2-Polyprenyl-6-methoxy-1,4-benzoquinone <=> 2-Polyprenyl-3-methyl-6-methoxy-1,4-benzoquinone. 2-Polyprenyl-6-methoxy-1,4-benzoquinone + S-Adenosyl-L-methionine <=> 2-Polyprenyl-3-methyl-6-methoxy-1,4-benzoquinone + S-Adenosyl-L-homocysteine (R08774). Catalysed by demethylmenaquinone methyltransferase / 2-methoxy-6-polyprenyl-1,4-benzoquinol methylase: ubiE.
  D-Fructose 1,6-bisphosphate <=> Glycerone phosphate + D-Glyceraldehyde 3-phosphate (R01068, EC 4.1.2.13). Catalysed by fructose-bisphosphate aldolase, class I: ABWH92_08020; fructose-bisphosphate aldolase, class II: ABWH92_18320.
  D-Glyceraldehyde 3-phosphate <=> Glycerone phosphate (R01015, EC 5.3.1.1). Catalysed by triosephosphate isomerase (TIM): tpiA (ABWH92_13540).
  D-Glyceraldehyde 3-phosphate <=> 3-Phospho-D-glyceroyl phosphate. D-Glyceraldehyde 3-phosphate + Orthophosphate + NAD+ <=> 3-Phospho-D-glyceroyl phosphate + NADH + H+ (R01061, EC 1.2.1.12). Catalysed by glyceraldehyde 3-phosphate dehydrogenase (phosphorylating): ABWH92_01450, gap (ABWH92_08035).
  D-Glyceraldehyde 3-phosphate + D-Fructose 6-phosphate <=> D-Erythrose 4-phosphate + D-Xylulose 5-phosphate. D-Fructose 6-phosphate + D-Glyceraldehyde 3-phosphate <=> D-Erythrose 4-phosphate + D-Xylulose 5-phosphate (R01067, EC 2.2.1.1). Catalysed by transketolase: tkt (ABWH92_08040), ABWH92_18395, ABWH92_18400.
  D-Glyceraldehyde 3-phosphate + Sedoheptulose 7-phosphate <=> D-Xylulose 5-phosphate + D-Ribose 5-phosphate. Sedoheptulose 7-phosphate + D-Glyceraldehyde 3-phosphate <=> D-Ribose 5-phosphate + D-Xylulose 5-phosphate (R01641, EC 2.2.1.1). Catalysed by transketolase: tkt, ABWH92_18395, ABWH92_18400.
  D-Ribose 5-phosphate <=> 5-Phospho-alpha-D-ribose 1-diphosphate. ATP + D-Ribose 5-phosphate <=> AMP + 5-Phospho-alpha-D-ribose 1-diphosphate (R01049, EC 2.7.6.1). Catalysed by ribose-phosphate pyrophosphokinase: ABWH92_09815.
  D-Ribose 5-phosphate <=> D-Ribulose 5-phosphate (R01056, EC 5.3.1.6). Catalysed by ribose 5-phosphate isomerase A: rpiA (ABWH92_16360).
  D-Glyceraldehyde 3-phosphate + Sedoheptulose 7-phosphate <=> D-Erythrose 4-phosphate + D-Fructose 6-phosphate. Sedoheptulose 7-phosphate + D-Glyceraldehyde 3-phosphate <=> D-Erythrose 4-phosphate + D-Fructose 6-phosphate (R08575, EC 2.2.1.2). Catalysed by transaldolase: fsa (ABWH92_07160).
  D-Fructose 6-phosphate <=> D-Fructose 1,6-bisphosphate. D-Fructose 1,6-bisphosphate + H2O <=> D-Fructose 6-phosphate + Orthophosphate (R00762, EC 3.1.3.11). Catalysed by fructose-1,6-bisphosphatase I: ABWH92_17130; fructose-1,6-bisphosphatase II / sedoheptulose-1,7-bisphosphatase: glpX (ABWH92_15695).
  2-Oxoadipate <=> Glutaryl-CoA. 2-Oxoadipate + CoA + NAD+ <=> Glutaryl-CoA + CO2 + NADH + H+ (R01933, EC 1.2.1.-). Catalysed by dihydrolipoyl dehydrogenase: lpdA; 2-oxoglutarate dehydrogenase E2 component (dihydrolipoamide succinyltransferase): odhB.
  Glutaryl-CoA <=> Crotonoyl-CoA. Glutaryl-CoA + Electron-transferring flavoprotein <=> Crotonoyl-CoA + Reduced electron-transferring flavoprotein + CO2 (R02488, EC 1.3.8.6). Catalysed by glutaryl-CoA dehydrogenase: ABWH92_17975.
  Indole <=> L-Tryptophan. L-Serine + Indole <=> L-Tryptophan + H2O (R00674, EC 4.2.1.20). Catalysed by tryptophan synthase alpha chain: trpA; tryptophan synthase beta chain: trpB.
  L-Arginine <=> Urea + L-Ornithine. L-Arginine + H2O <=> L-Ornithine + Urea (R00551, EC 3.5.3.1). Catalysed by arginase: rocF (ABWH92_06195).
  Agmatine <=> Putrescine. Agmatine + H2O <=> Putrescine + Urea (R01157, EC 3.5.3.11). Catalysed by agmatinase: speB (ABWH92_12890).
  Agmatine <=> N-Carbamoylputrescine. Agmatine + H2O <=> N-Carbamoylputrescine + Ammonia (R01416, EC 3.5.3.12). Catalysed by agmatine deiminase: ABWH92_01500.
  Propanoyl-CoA <=> (S)-Methylmalonyl-CoA. ATP + Propanoyl-CoA + HCO3- <=> ADP + Orthophosphate + (S)-Methylmalonyl-CoA (R01859, EC 6.4.1.3). Catalysed by propionyl-CoA carboxylase alpha subunit: ABWH92_13455; propionyl-CoA carboxylase beta subunit: ABWH92_13445.
  Prephenate <=> 3-(4-Hydroxyphenyl)pyruvate. Prephenate + NAD+ <=> 3-(4-Hydroxyphenyl)pyruvate + CO2 + NADH + H+ (R01728, EC 1.3.1.12). Catalysed by cyclohexadieny/prephenate dehydrogenase: ABWH92_04955.
  Isocitrate <=> Oxalosuccinate. Isocitrate + NADP+ <=> Oxalosuccinate + NADPH + H+ (R01899, EC 1.1.1.42). Catalysed by isocitrate dehydrogenase: ABWH92_11605.
  Oxalosuccinate <=> 2-Oxoglutarate. Oxalosuccinate <=> 2-Oxoglutarate + CO2 (R00268, EC 1.1.1.42). Catalysed by isocitrate dehydrogenase: ABWH92_11605.
  (S)-Malate <=> Fumarate. (S)-Malate <=> Fumarate + H2O (R01082, EC 4.2.1.2). Catalysed by fumarate hydratase, class II: fumC (ABWH92_11115).
  D-Glucose 1-phosphate <=> alpha-D-Glucose 6-phosphate (R00959, EC 5.4.2.2). Catalysed by phosphomannomutase / phosphoglucomutase: ABWH92_02510.
  alpha-D-Glucose 6-phosphate <=> beta-D-Glucose 6-phosphate (R02739, EC 5.3.1.9). Catalysed by glucose-6-phosphate isomerase: pgi (ABWH92_03070); glucose-6-phosphate isomerase, archaeal: ABWH92_06820.
  alpha-D-Glucose 6-phosphate <=> beta-D-Fructose 6-phosphate (R02740, EC 5.3.1.9). Catalysed by glucose-6-phosphate isomerase: pgi; glucose-6-phosphate isomerase, archaeal: ABWH92_06820.
  alpha-D-Glucose 6-phosphate <=> D-Fructose 6-phosphate (R13199, EC 5.3.1.9). Catalysed by glucose-6-phosphate isomerase: pgi; glucose-6-phosphate isomerase, archaeal: ABWH92_06820.
  D-Glucose 1-phosphate <=> D-Glucose 6-phosphate (R08639, EC 5.4.2.2). Catalysed by phosphomannomutase / phosphoglucomutase: ABWH92_02510.
  D-Glucose 6-phosphate <=> D-Glucose. ATP + D-Glucose <=> ADP + D-Glucose 6-phosphate (R00299, EC 2.7.1.2). Catalysed by glucokinase: ABWH92_02420.
  D-Glucono-1,5-lactone <=> D-Gluconic acid. D-Glucono-1,5-lactone + H2O <=> D-Gluconic acid (R01519, EC 3.1.1.17). Catalysed by gluconolactonase: ABWH92_13080, ABWH92_15015, ABWH92_17350, ABWH92_18470.
  D-Glucose 6-phosphate <=> D-Fructose 6-phosphate (R00771, EC 5.3.1.9). Catalysed by glucose-6-phosphate isomerase: pgi; glucose-6-phosphate isomerase, archaeal: ABWH92_06820.
  1D-myo-Inositol 3-phosphate <=> myo-Inositol. 1D-myo-Inositol 3-phosphate + H2O <=> myo-Inositol + Orthophosphate (R01187, EC 3.1.3.25). Catalysed by myo-inositol-1(or 4)-monophosphatase: ABWH92_00535, ABWH92_08000, ABWH92_11915.
  myo-Inositol <=> 2,4,6/3,5-Pentahydroxycyclohexanone. myo-Inositol + NAD+ <=> 2,4,6/3,5-Pentahydroxycyclohexanone + NADH + H+ (R01183, EC 1.1.1.18). Catalysed by myo-inositol 2-dehydrogenase / D-chiro-inositol 1-dehydrogenase: iolG (ABWH92_18315).
  1-Hydroxy-1,2-dihydrolycopene <=> 3,4-Dihydroanhydrorhodovibrin. 1-Hydroxy-1,2-dihydrolycopene + S-Adenosyl-L-methionine <=> 3,4-Dihydroanhydrorhodovibrin + S-Adenosyl-L-homocysteine (R07527, EC 2.1.1.210). Catalysed by demethylspheroidene O-methyltransferase: ABWH92_08965.
  3,4-Dihydroanhydrorhodovibrin <=> 3',4'-Dihydrorhodovibrin. 3,4-Dihydroanhydrorhodovibrin + H2O <=> 3',4'-Dihydrorhodovibrin (R07528, EC 4.2.1.131). Catalysed by carotenoid 1,2-hydratase: ABWH92_08950.
  3',4'-Dihydrorhodovibrin <=> 3,4,3',4'-Tetrahydrospirilloxanthin. 3',4'-Dihydrorhodovibrin + S-Adenosyl-L-methionine <=> 3,4,3',4'-Tetrahydrospirilloxanthin + S-Adenosyl-L-homocysteine (R07529, EC 2.1.1.210). Catalysed by demethylspheroidene O-methyltransferase: ABWH92_08965.
  L-Homoserine <=> O-Succinyl-L-homoserine. Succinyl-CoA + L-Homoserine <=> CoA + O-Succinyl-L-homoserine (R01777, EC 2.3.1.46). Catalysed by homoserine O-acetyltransferase/O-succinyltransferase: ABWH92_04940, ABWH92_11295.
  O-Succinyl-L-homoserine <=> Succinate + L-Cystathionine. O-Succinyl-L-homoserine + L-Cysteine <=> L-Cystathionine + Succinate (R03260, EC 2.5.1.48). Catalysed by cystathionine gamma-synthase: ABWH92_12135.
  Succinate <=> Succinyl-CoA. ATP + Succinate + CoA <=> ADP + Orthophosphate + Succinyl-CoA (R00405, EC 6.2.1.5). Catalysed by succinyl-CoA synthetase alpha subunit: sucD (ABWH92_07020); succinyl-CoA synthetase beta subunit: sucC (ABWH92_07025).
  Succinate <=> Fumarate. Quinone + Succinate <=> Hydroquinone + Fumarate (R02164, EC 1.3.5.1). Catalysed by succinate dehydrogenase flavoprotein subunit: sdhA (ABWH92_07085); succinate dehydrogenase iron-sulfur subunit: ABWH92_07075; succinate dehydrogenase cytochrome b subunit: sdhC (ABWH92_07095); succinate dehydrogenase membrane anchor subunit: sdhD (ABWH92_07090).
  L-Threonine <=> Glycine. L-Threonine <=> Glycine + Acetaldehyde (R00751, EC 4.1.2.48). Catalysed by threonine aldolase: ABWH92_04875.
  L-Threonine <=> 2-Oxobutanoate. L-Threonine <=> 2-Oxobutanoate + Ammonia (R00996, EC 4.3.1.19). Catalysed by threonine dehydratase: ABWH92_11355.
  Chlorobactene <=> Hydroxychlorobactene. Chlorobactene + H2O <=> Hydroxychlorobactene (R07543, EC 4.2.1.131). Catalysed by carotenoid 1,2-hydratase: ABWH92_08950.
  Fe-coproporphyrin III <=> Coproporphyrin III. Fe-coproporphyrin III + 2 H+ <=> Coproporphyrin III + Fe2+ (R11329, EC 4.99.1.9). Catalysed by protoporphyrin/coproporphyrin ferrochelatase: hemH.
  Aminofructose 6-phosphate <=> Iminoerythrose 4-phosphate. Aminofructose 6-phosphate + D-Ribose 5-phosphate <=> Iminoerythrose 4-phosphate + Sedoheptulose 7-phosphate (R06590, EC 2.2.1.1). Catalysed by transketolase: tkt, ABWH92_18395, ABWH92_18400.
  AMP <=> ADP. ATP + AMP <=> 2 ADP (R00127, EC 2.7.4.3). Catalysed by adenylate kinase: ABWH92_13390.
  IMP <=> 1-(5'-Phosphoribosyl)-5-formamido-4-imidazolecarboxamide. IMP + H2O <=> 1-(5'-Phosphoribosyl)-5-formamido-4-imidazolecarboxamide (R01127, EC 3.5.4.10). Catalysed by phosphoribosylaminoimidazolecarboxamide formyltransferase / IMP cyclohydrolase: purH (ABWH92_06900).
  IMP <=> Xanthosine 5'-phosphate. IMP + NAD+ + H2O <=> Xanthosine 5'-phosphate + NADH + H+ (R01130, EC 1.1.1.205). Catalysed by IMP dehydrogenase: guaB (ABWH92_16145).
  Xanthosine 5'-phosphate <=> Xanthine. Xanthosine 5'-phosphate + Diphosphate <=> Xanthine + 5-Phospho-alpha-D-ribose 1-diphosphate (R02142, EC 2.4.2.22). Catalysed by xanthine phosphoribosyltransferase: gpt (ABWH92_11790).
  Xanthosine 5'-phosphate <=> Xanthosine. Xanthosine 5'-phosphate + H2O <=> Xanthosine + Orthophosphate (R02719, EC 3.1.3.5). Catalysed by 5'-nucleotidase: ABWH92_07700; 5'/3'-nucleotidase: surE (ABWH92_15465).
  Xanthosine <=> Xanthine. Xanthosine + Orthophosphate <=> Xanthine + alpha-D-Ribose 1-phosphate (R02297, EC 2.4.2.1). Catalysed by purine-nucleoside phosphorylase: ABWH92_02375.
  L-Asparagine <=> L-Aspartate. L-Asparagine + H2O <=> L-Aspartate + Ammonia (R00485, EC 3.5.1.1). Catalysed by L-asparaginase: ABWH92_08160.
  Sulfate <=> Adenylyl sulfate. ATP + Sulfate <=> Diphosphate + Adenylyl sulfate (R00529, EC 2.7.7.4). Catalysed by sulfate adenylyltransferase subunit 1: cysN (ABWH92_16310); sulfate adenylyltransferase subunit 2: cysD (ABWH92_16305).
  N-Acetylornithine <=> L-Ornithine. N-Acetylornithine + H2O <=> Acetate + L-Ornithine (R00669, EC 3.5.1.16). Catalysed by acetylornithine deacetylase: ABWH92_06675.
  Ethanol <=> Acetaldehyde. Ethanol + NAD+ <=> Acetaldehyde + NADH + H+ (R00754, EC 1.1.1.1). Catalysed by S-(hydroxymethyl)glutathione dehydrogenase / alcohol dehydrogenase: ABWH92_18175.
  5-Phosphoribosylamine <=> 5-Phospho-alpha-D-ribose 1-diphosphate. 5-Phosphoribosylamine + Diphosphate + L-Glutamate <=> L-Glutamine + 5-Phospho-alpha-D-ribose 1-diphosphate + H2O (R01072, EC 2.4.2.14). Catalysed by amidophosphoribosyltransferase: purF (ABWH92_15965).
  L-Leucine <=> 4-Methyl-2-oxopentanoate. L-Leucine + 2-Oxoglutarate <=> 4-Methyl-2-oxopentanoate + L-Glutamate (R01090, EC 2.6.1.42). Catalysed by branched-chain amino acid aminotransferase: ABWH92_09880, ABWH92_16975.
  alpha-D-Glucose <=> beta-D-Glucose (R01602, EC 5.1.3.3). Catalysed by aldose 1-epimerase: ABWH92_17415.
  beta-D-Glucose <=> beta-D-Glucose 6-phosphate. ATP + beta-D-Glucose <=> ADP + beta-D-Glucose 6-phosphate (R01600, EC 2.7.1.2). Catalysed by glucokinase: ABWH92_02420.
  Apo-[acyl-carrier protein] <=> Acyl-carrier protein. CoA + Apo-[acyl-carrier protein] <=> Adenosine 3',5'-bisphosphate + Acyl-carrier protein (R01625, EC 2.7.8.7). Catalysed by holo-[acyl-carrier protein] synthase: acpS (ABWH92_14910).
  alpha-D-Glucose <=> alpha-D-Glucose 6-phosphate. ATP + alpha-D-Glucose <=> ADP + alpha-D-Glucose 6-phosphate (R01786, EC 2.7.1.2). Catalysed by glucokinase: ABWH92_02420.
  N-Acetylornithine <=> N-Acetyl-L-glutamate 5-semialdehyde. N-Acetylornithine + 2-Oxoglutarate <=> N-Acetyl-L-glutamate 5-semialdehyde + L-Glutamate (R02283, EC 2.6.1.11). Catalysed by acetylornithine/N-succinyldiaminopimelate aminotransferase: ABWH92_02995.
  Prunasin <=> Mandelonitrile. Prunasin + H2O <=> Mandelonitrile + D-Glucose (R02558, EC 3.2.1.21). Catalysed by beta-glucosidase: ABWH92_03135.
  Prunasin <=> Amygdalin. Prunasin + D-Glucose <=> Amygdalin + H2O (R02985, EC 3.2.1.21). Catalysed by beta-glucosidase: ABWH92_03135.
  (S)-3-Hydroxybutanoyl-CoA <=> Crotonoyl-CoA. (S)-3-Hydroxybutanoyl-CoA <=> Crotonoyl-CoA + H2O (R03026, EC 4.2.1.17). Catalysed by enoyl-CoA hydratase: ABWH92_03420.
  5-Phosphoribosylamine <=> 5'-Phosphoribosylglycinamide. ATP + 5-Phosphoribosylamine + Glycine <=> ADP + Orthophosphate + 5'-Phosphoribosylglycinamide (R04144, EC 6.3.4.13). Catalysed by phosphoribosylamine---glycine ligase: purD (ABWH92_02790).
  5'-Phosphoribosylglycinamide <=> 5'-Phosphoribosyl-N-formylglycinamide. 10-Formyltetrahydrofolate + 5'-Phosphoribosylglycinamide <=> Tetrahydrofolate + 5'-Phosphoribosyl-N-formylglycinamide (R04325, EC 2.1.2.2). Catalysed by phosphoribosylglycinamide formyltransferase 1: purN (ABWH92_15815).
  5'-Phosphoribosyl-N-formylglycinamide <=> 2-(Formamido)-N1-(5'-phosphoribosyl)acetamidine. ATP + 5'-Phosphoribosyl-N-formylglycinamide + L-Glutamine + H2O <=> ADP + Orthophosphate + 2-(Formamido)-N1-(5'-phosphoribosyl)acetamidine + L-Glutamate (R04463, EC 6.3.5.3). Catalysed by phosphoribosylformylglycinamidine synthase subunit PurS: purS (ABWH92_11670); phosphoribosylformylglycinamidine synthase subunit PurQ / glutaminase: purQ; phosphoribosylformylglycinamidine synthase subunit PurL: purL (ABWH92_11655).
  2-(Formamido)-N1-(5'-phosphoribosyl)acetamidine <=> Aminoimidazole ribotide. ATP + 2-(Formamido)-N1-(5'-phosphoribosyl)acetamidine <=> ADP + Orthophosphate + Aminoimidazole ribotide (R04208, EC 6.3.3.1). Catalysed by phosphoribosylformylglycinamidine cyclo-ligase: purM (ABWH92_15810).
  Aminoimidazole ribotide <=> 5-Carboxyamino-1-(5-phospho-D-ribosyl)imidazole. ATP + Aminoimidazole ribotide + HCO3- <=> ADP + Orthophosphate + 5-Carboxyamino-1-(5-phospho-D-ribosyl)imidazole (R07404, EC 6.3.4.18). Catalysed by 5-(carboxyamino)imidazole ribonucleotide synthase: ABWH92_07900.
  5-Carboxyamino-1-(5-phospho-D-ribosyl)imidazole <=> 1-(5-Phospho-D-ribosyl)-5-amino-4-imidazolecarboxylate (R07405, EC 5.4.99.18). Catalysed by 5-(carboxyamino)imidazole ribonucleotide mutase: purE (ABWH92_07905).
  1-(5-Phospho-D-ribosyl)-5-amino-4-imidazolecarboxylate <=> 1-(5'-Phosphoribosyl)-5-amino-4-(N-succinocarboxamide)-imidazole. ATP + 1-(5-Phospho-D-ribosyl)-5-amino-4-imidazolecarboxylate + L-Aspartate <=> ADP + Orthophosphate + 1-(5'-Phosphoribosyl)-5-amino-4-(N-succinocarboxamide)-imidazole (R04591, EC 6.3.2.6). Catalysed by phosphoribosylaminoimidazole-succinocarboxamide synthase: purC (ABWH92_11675).
  1-(5'-Phosphoribosyl)-5-amino-4-(N-succinocarboxamide)-imidazole <=> 1-(5'-Phosphoribosyl)-5-amino-4-imidazolecarboxamide. 1-(5'-Phosphoribosyl)-5-amino-4-(N-succinocarboxamide)-imidazole <=> Fumarate + 1-(5'-Phosphoribosyl)-5-amino-4-imidazolecarboxamide (R04559, EC 4.3.2.2). Catalysed by adenylosuccinate lyase: purB (ABWH92_11695).
  1-(5'-Phosphoribosyl)-5-amino-4-imidazolecarboxamide <=> 1-(5'-Phosphoribosyl)-5-formamido-4-imidazolecarboxamide. 10-Formyltetrahydrofolate + 1-(5'-Phosphoribosyl)-5-amino-4-imidazolecarboxamide <=> Tetrahydrofolate + 1-(5'-Phosphoribosyl)-5-formamido-4-imidazolecarboxamide (R04560, EC 2.1.2.3). Catalysed by phosphoribosylaminoimidazolecarboxamide formyltransferase / IMP cyclohydrolase: purH.
  (2S,3S)-3-Hydroxy-2-methylbutanoyl-CoA <=> 2-Methylbut-2-enoyl-CoA. (2S,3S)-3-Hydroxy-2-methylbutanoyl-CoA <=> 2-Methylbut-2-enoyl-CoA + H2O (R04204, EC 4.2.1.17). Catalysed by enoyl-CoA hydratase: ABWH92_03420.
  2-Octaprenyl-6-methoxy-1,4-benzoquinone <=> 2-Octaprenyl-3-methyl-6-methoxy-1,4-benzoquinone. 2-Octaprenyl-6-methoxy-1,4-benzoquinone + S-Adenosyl-L-methionine <=> 2-Octaprenyl-3-methyl-6-methoxy-1,4-benzoquinone + S-Adenosyl-L-homocysteine (R04990). Catalysed by demethylmenaquinone methyltransferase / 2-methoxy-6-polyprenyl-1,4-benzoquinol methylase: ubiE.
  2-Octaprenyl-3-methyl-5-hydroxy-6-methoxy-1,4-benzoquinone <=> Ubiquinone-8. 2-Octaprenyl-3-methyl-5-hydroxy-6-methoxy-1,4-benzoquinone + S-Adenosyl-L-methionine <=> Ubiquinone-8 + S-Adenosyl-L-homocysteine (R05614, EC 2.1.1.64). Catalysed by 2-polyprenyl-6-hydroxyphenyl methylase / 3-demethylubiquinone-9 3-methyltransferase: ubiG.
  Divinyl chlorophyllide a <=> Chlorophyllide. Divinyl chlorophyllide a + NADPH + H+ <=> Chlorophyllide + NADP+ (R06272, EC 1.3.1.75). Catalysed by divinyl chlorophyllide a 8-vinyl-reductase: ABWH92_00420.
  Protochlorophyllide <=> Divinylprotochlorophyllide. Divinylprotochlorophyllide + 2 H+ <=> Protochlorophyllide (R06271). Catalysed by divinyl protochlorophyllide a 8-vinyl-reductase: bchJ (ABWH92_09030).
  Protochlorophyllide <=> Divinylprotochlorophyllide. Divinylprotochlorophyllide + NADPH + H+ <=> Protochlorophyllide + NADP+ (R06896, EC 1.3.1.75). Catalysed by divinyl chlorophyllide a 8-vinyl-reductase: ABWH92_00420.
  Chlorophyllide <=> Protochlorophyllide. Chlorophyllide + Oxidized ferredoxin + 2 ADP + 2 Orthophosphate <=> Protochlorophyllide + Reduced ferredoxin + 2 ATP + 2 H2O (R06282, EC 1.3.7.7). Catalysed by light-independent protochlorophyllide reductase subunit L: bchL (ABWH92_09075); light-independent protochlorophyllide reductase subunit N: ABWH92_09090; light-independent protochlorophyllide reductase subunit B: bchB (ABWH92_09085).
  Chlorophyllide <=> Chlorophyll a. Chlorophyllide + Phytyl diphosphate <=> Chlorophyll a + Diphosphate (R06284, EC 2.5.1.62). Catalysed by chlorophyll/bacteriochlorophyll a synthase: chlG (ABWH92_09110).
  Chlorophyllide b <=> Chlorophyll b. Chlorophyllide b + Phytyl diphosphate <=> Chlorophyll b + Diphosphate (R09067, EC 2.5.1.62). Catalysed by chlorophyll/bacteriochlorophyll a synthase: chlG.
  Chlorophyllide <=> 3-Vinylbacteriochlorophyllide a. Chlorophyllide + 2 Reduced ferredoxin + ATP + H2O + 2 H+ <=> 3-Vinylbacteriochlorophyllide a + 2 Oxidized ferredoxin + ADP + Orthophosphate (R09053, EC 1.3.7.15). Catalysed by 3,8-divinyl chlorophyllide a/chlorophyllide a reductase subunit X: ABWH92_08975; 3,8-divinyl chlorophyllide a/chlorophyllide a reductase subunit Y: bchY (ABWH92_08980); 3,8-divinyl chlorophyllide a/chlorophyllide a reductase subunit Z: bchZ (ABWH92_08985).
  3-Vinylbacteriochlorophyllide a <=> 3-Hydroxyethylbacteriochlorophyllide a. 3-Vinylbacteriochlorophyllide a + H2O <=> 3-Hydroxyethylbacteriochlorophyllide a (R09054, EC 4.2.1.165). Catalysed by 3-vinyl bacteriochlorophyllide hydratase: bchF (ABWH92_09095).
  3-Hydroxyethylbacteriochlorophyllide a <=> Bacteriochlorophyllide a. 3-Hydroxyethylbacteriochlorophyllide a + NAD+ <=> Bacteriochlorophyllide a + NADH + H+ (R09055, EC 1.1.1.396). Catalysed by bacteriochlorophyllide a dehydrogenase: bchC (ABWH92_08970).
  Bacteriochlorophyllide a <=> Geranylgeranyl bacteriochlorophyllide a. Geranylgeranyl diphosphate + Bacteriochlorophyllide a <=> Geranylgeranyl bacteriochlorophyllide a + Diphosphate (R11514, EC 2.5.1.133). Catalysed by chlorophyll/bacteriochlorophyll a synthase: chlG.
  Chlorophyllide <=> 3-Hydroxyethylchlorophyllide a. Chlorophyllide + H2O <=> 3-Hydroxyethylchlorophyllide a (R09059, EC 4.2.1.165). Catalysed by 3-vinyl bacteriochlorophyllide hydratase: bchF.
  3-Hydroxyethylchlorophyllide a <=> 3-Hydroxyethylbacteriochlorophyllide a. 3-Hydroxyethylchlorophyllide a + 2 Reduced ferredoxin + ATP + H2O + 2 H+ <=> 3-Hydroxyethylbacteriochlorophyllide a + 2 Oxidized ferredoxin + ADP + Orthophosphate (R09060, EC 1.3.7.15). Catalysed by 3,8-divinyl chlorophyllide a/chlorophyllide a reductase subunit X: ABWH92_08975; 3,8-divinyl chlorophyllide a/chlorophyllide a reductase subunit Y: bchY; 3,8-divinyl chlorophyllide a/chlorophyllide a reductase subunit Z: bchZ.
  Bacteriochlorophyll a <=> Geranylgeranyl bacteriochlorophyllide a. Bacteriochlorophyll a + 3 NADP+ <=> Geranylgeranyl bacteriochlorophyllide a + 3 NADPH + 3 H+ (R11226, EC 1.3.1.111). Catalysed by geranylgeranyl diphosphate/geranylgeranyl-bacteriochlorophyllide a reductase: ABWH92_09120.
  UDP-glucose <=> D-Glucose 1-phosphate. UTP + D-Glucose 1-phosphate <=> Diphosphate + UDP-glucose (R00289, EC 2.7.7.9). Catalysed by UTP--glucose-1-phosphate uridylyltransferase: galU (ABWH92_04925).
  D-Fructose <=> D-Fructose 6-phosphate. ATP + D-Fructose <=> ADP + D-Fructose 6-phosphate (R00760, EC 2.7.1.4). Catalysed by fructokinase: ABWH92_03080, ABWH92_06770.
  Sucrose <=> D-Fructose. Sucrose + H2O <=> D-Fructose + D-Glucose (R00801, EC 3.2.1.20). Catalysed by alpha-glucosidase: ABWH92_03105.
  UDP-glucose <=> alpha,alpha'-Trehalose 6-phosphate. UDP-glucose + alpha-D-Glucose 6-phosphate <=> UDP + alpha,alpha'-Trehalose 6-phosphate (R02737, EC 2.4.1.15). Catalysed by trehalose 6-phosphate synthase: ABWH92_16375.
  alpha,alpha'-Trehalose 6-phosphate <=> alpha,alpha-Trehalose. alpha,alpha'-Trehalose 6-phosphate + H2O <=> alpha,alpha-Trehalose + Orthophosphate (R02778, EC 3.1.3.12). Catalysed by trehalose 6-phosphate phosphatase: otsB (ABWH92_16380).
  (S)-3-Methyl-2-oxopentanoic acid + Enzyme N6-(lipoyl)lysine <=> [Dihydrolipoyllysine-residue (2-methylpropanoyl)transferase] S-(2-methylbutanoyl)dihydrolipoyllysine + CO2 (R04225, EC 1.2.4.4). Catalysed by 2-oxoisovalerate dehydrogenase E1 component: ABWH92_06790.
  Prephytoene diphosphate <=> all-trans-Phytoene + Diphosphate (R07270, EC 2.5.1.32). Catalysed by 15-cis-phytoene synthase: ABWH92_08940, ABWH92_15425.
  Enzyme N6-(dihydrolipoyl)lysine + NAD+ <=> Enzyme N6-(lipoyl)lysine + NADH + H+ (R07618, EC 1.8.1.4). Catalysed by dihydrolipoyl dehydrogenase: lpdA.

[Other genes on the map]
  ppdK (ABWH92_00385): (GenBank) pyruvate, phosphate dikinase [K01006; EC 2.7.9.1]
  plsX (ABWH92_14770): (GenBank) phosphate acyltransferase PlsX [K03621; EC 2.3.1.274]
  ABWH92_18580: FG-GAP-like repeat-containing protein [K21162]

Name of this pathway: Biosynthesis of secondary metabolites - Ahrensia marina
KEGG pathway amax01110

[Modules complete in this genome]
  Valine/isoleucine biosynthesis, pyruvate => valine / 2-oxobutanoate => isoleucine (M00019)
  Cysteine biosynthesis, serine => cysteine (M00021)
  Shikimate pathway, phosphoenolpyruvate + erythrose-4P => chorismate (M00022)
  Tryptophan biosynthesis, chorismate => tryptophan (M00023)
  C10-C20 isoprenoid biosynthesis, bacteria (M00364)
  Histidine biosynthesis, PRPP => histidine (M00026)
  Threonine biosynthesis, aspartate => homoserine => threonine (M00018)
  C5 isoprenoid biosynthesis, non-mevalonate pathway (M00096)
  Lycopene biosynthesis, geranylgeranyl-PP => lycopene (M00097)
  Leucine biosynthesis, 2-oxoisovalerate => 2-oxoisocaproate (M00432)
  dTDP-L-Rha biosynthesis, Glc-1P => dTDP-L-Rha (M00793)
  Spirilloxanthin biosynthesis, bacteria, lycopene => spirilloxanthin (M01039)
